# Cardiolipin Biosynthesis CL(13:0/15:0/19:0/i-21:0) (SMP0303979)

Organism: Mus musculus
Category: Metabolite Pathway / Metabolic

## Description
Cardiolipin (CL) is an important component of the inner mitochondrial membrane where it constitutes about 20% of the total lipid composition. It is essential for the optimal function of numerous enzymes that are involved in mitochondrial energy metabolism (Wikipedia). Cardiolipin biosynthesis occurs mainly in the mitochondria, but there also exists an alternative synthesis route for CDP-diacylglycerol that takes place in the endoplasmic reticulum. This second route may supplement this pathway. All membrane-localized enzymes are coloured dark green in the image. First, dihydroxyacetone phosphate (or glycerone phosphate) from glycolysis is used by the cytosolic enzyme glycerol-3-phosphate dehydrogenase [NAD(+)] to synthesize sn-glycerol 3-phosphate. Second, the mitochondrial outer membrane enzyme glycerol-3-phosphate acyltransferase esterifies an acyl-group to the sn-1 position of sn-glycerol 3-phosphate to form 1-acyl-sn-glycerol 3-phosphate (lysophosphatidic acid or LPA). Third, the enzyme 1-acyl-sn-glycerol-3-phosphate acyltransferase converts LPA into phosphatidic acid (PA or 1,2-diacyl-sn-glycerol 3-phosphate) by esterifying an acyl-group to the sn-2 position of the glycerol backbone. PA is then transferred to the inner mitochondrial membrane to continue cardiolipin synthesis. Fourth, magnesium-dependent phosphatidate cytidylyltransferase catalyzes the conversion of PA into CDP-diacylglycerol. Fifth, CDP-diacylglycerol--glycerol-3-phosphate 3-phosphatidyltransferase synthesizes phosphatidylglycerophosphate (PGP). Sixth, phosphatidylglycerophosphatase and protein-tyrosine phosphatase dephosphorylates PGP to form phosphatidylglycerol (PG). Last, cardiolipin synthase catalyzes the synthesis of cardiolipin by transferring a phosphatidyl group from a second CDP-diacylglycerol to PG. It requires a divalent metal cation cofactor.

## References
PMID 3027100, PMID 3755721, PMID 3015943, PMID 1721057, PMID 16682971, PMID 16141072